A KEGG organism pathway
Organism: Prochlorococcus marinus MIT 9211 (Prokaryotes > Bacteria > Cyanobacteriota > Prochlorococcus)
Derived from the reference map by orthology, which does not show that the pathway is active here.

Reactions:
- UDP-alpha-D-galactose <=> UDP-glucose. UDP-glucose <=> UDP-alpha-D-galactose (R00291, EC 5.1.3.2). Catalysed by UDP-glucose 4-epimerase: galE (P9211_12831), P9211_12941.
- alpha-D-Glucose <=> alpha-D-Glucose 6-phosphate. ATP + alpha-D-Glucose <=> ADP + alpha-D-Glucose 6-phosphate (R01786, EC 2.7.1.2). Catalysed by glucokinase: glk (P9211_10541), P9211_10611.
- D-Glucose 1-phosphate <=> alpha-D-Glucose 6-phosphate (R00959, EC 5.4.2.2). Catalysed by phosphoglucomutase: pgm (P9211_00861).

This pathway is Galactose metabolism - Prochlorococcus marinus MIT 9211.
KEGG pathway pmj00052
Class: Metabolism > Carbohydrate metabolism
